One subsystem of SRR9220025.asm1 (Gibbons-Lab/2021_microbiome_course_data), a genome-scale metabolic model of an organism or community that the file does not name: 13 reactions and 12 genes.
The model file names no subsystems; reactions are grouped by the subsystem or pathway that their identifiers have in BiGG, VMH, KEGG or MetaCyc, so a group may be only a fragment of its pathway.

1. 6-phospho-beta-galactosidase
   H2O + Lactose-6-phosphate <=> D-Galactose 6-phosphate + Beta-D-Glucose  (cytosol)
   Genes: k141_9_44

2. ATP D-glucose 6-phosphotransferase
   ATP + Beta-D-Glucose => ADP + Beta D glucose 6 phosphate + H+  (cytosol)
   Genes: k141_39_84

3. Alpha-D-Glucose 1-epimerase
   D-Glucose <=> Beta-D-Glucose  (cytosol)
   Genes: k141_62_41

4. Arbutin 6-phosphate glucohydrolase
   Arbutin 6-phosphate + H2O => Beta D glucose 6 phosphate + Hydroquinone  (cytosol)
   Genes: k141_9_185

5. Acetolactate decarboxylase, EC 4.1.1.5
   (S)-2-Acetolactate + H+ => R Acetoin + CO2  (cytosol)
   Genes: k141_9_23

6. N-acetyl-D-mannosamine kinase
   N-Acetyl-D-mannosamine + ATP => N-Acetyl-D-mannosamine 6-phosphate + ADP + H+  (cytosol)
   Genes: k141_37_9

7. Gluconokinase
   ATP + D-Gluconate => 6-Phospho-D-gluconate + ADP + H+  (cytosol)
   Genes: k141_14_27

8. Hexokinase (D-glucose:ATP)
   ATP + D-Glucose => ADP + D-Glucose 6-phosphate + H+  (cytosol)
   Genes: k141_39_84

9. Hexokinase (D-fructose:ATP)
   ATP + D-Fructose => ADP + D-Fructose 6-phosphate + H+  (cytosol)
   Genes: k141_10_64

10. NAD synthase (nh3)
   ATP + Deamino-NAD+ + Ammonium => AMP + Nicotinamide adenine dinucleotide + Diphosphate + H+  (cytosol)
   Genes: k141_10_50

11. Phosphoglycolate phosphatase
   2-Phosphoglycolate + H2O => Glycolate + Phosphate  (cytosol)
   Genes: k141_4_8

12. Ribokinase reversible
   ATP + D-Ribose => ADP + Alpha-D-Ribose 5-phosphate + H+  (cytosol)
   Genes: k141_10_64

13. Tagatose-6-phosphate kinase
   ATP + D-Tagatose 6-phosphate => ADP + D-Tagatose 1,6-biphosphate + H+  (cytosol)
   Genes: k141_10_125 and k141_10_126

Subsystem: Carbohydrate Metabolism